342002.0 (lanl/friendlyNets): Alanine, aspartate and glutamate metabolism
Organism: Mycobacterium arupense
15 reactions and 25 genes.
The model file names no subsystems; reactions are grouped by the subsystem or pathway that their identifiers have in BiGG, VMH, KEGG or MetaCyc, so a group may be only a fragment of its pathway.

1. Carbon-dioxide:ammonia ligase (ADP-forming,carbamate-phosphorylating) (rxn00113_c0), EC 6.3.4.16, 6.3.4.16-
   H2O + 2 ATP + CO2 + NH3 -> Carbamoylphosphate + 2 ADP + Phosphate + 3 H+  (cytosol)
   Genes: WP_046190393.1

2. L-aspartate:L-glutamine amido-ligase (AMP-forming) (rxn00416_c0), EC 6.3.5.4
   L-Glutamine + H2O + ATP + L-Aspartate -> L-Asparagine + PPi + AMP + L-Glutamate + 2 H+  (cytosol)
   Genes: WP_046190905.1

3. L-Alanine:2-oxoglutarate aminotransferase (rxn00191_c0), EC 2.6.1.2
   2-Oxoglutarate + L-Alanine <-> Pyruvate + L-Glutamate  (cytosol)
   Genes: WP_046191307.1

4. L-glutamine:D-fructose-6-phosphate isomerase (deaminating) (rxn00555_c0), EC 2.6.1.16
   L-Glutamine + D-fructose-6-phosphate <-> D-Glucosamine phosphate + L-Glutamate  (cytosol)
   Genes: WP_046190599.1

5. L-Glutamate:NAD+ oxidoreductase (deaminating) (rxn00182_c0), EC 1.4.1.2, 1.4.1.3, 1.4.1.4
   H2O + NAD + L-Glutamate <-> NADH + NH3 + 2-Oxoglutarate + H+  (cytosol)
   Genes: WP_046187642.1

6. 4-Aminobutanoate:2-oxoglutarate aminotransferase (rxn01204_c0), EC 2.6.1.19
   GABA + 2-Oxoglutarate <-> 4-Oxobutanoate + L-Glutamate  (cytosol)
   Genes: WP_046189398.1

7. L-Glutamate:ammonia ligase (ADP-forming) (rxn00187_c0), EC 6.3.1.2
   ATP + NH3 + L-Glutamate -> ADP + Phosphate + L-Glutamine + H+  (cytosol)
   Genes: WP_276037885.1 or WP_046189880.1 or WP_264002305.1 or WP_046189920.1

8. L-Glutamine amidohydrolase (rxn00189_c0), EC 3.5.1.2, 3.5.1.38, 6.3.5.4
   H2O + L-Glutamine -> NH3 + L-Glutamate  (cytosol)
   Genes: WP_276037911.1 or WP_046188022.1 or WP_046188021.1 or WP_046187610.1

9. L-Glutamate:NADP+ oxidoreductase (deaminating) (rxn00184_c0), EC 1.4.1.3, 1.4.1.4
   H2O + NADP + L-Glutamate <-> NADPH + NH3 + 2-Oxoglutarate + H+  (cytosol)
   Genes: WP_276037633.1 or WP_046190651.1 or WP_276037800.1 or WP_046190650.1 or WP_046191224.1

10. L-Aspartate:2-oxoglutarate aminotransferase (rxn00260_c0), EC 2.6.1.1
   2-Oxoglutarate + L-Aspartate <-> L-Glutamate + Oxaloacetate  (cytosol)
   Genes: WP_276037454.1 or WP_083070804.1

11. L-glutamate 1-carboxy-lyase (4-aminobutanoate-forming) (rxn00194_c0), EC 4.1.1.15
   L-Glutamate + H+ -> CO2 + GABA  (cytosol)
   Genes: WP_276037528.1

12. L-Glutamate:NADP+ oxidoreductase (transaminating) (rxn00085_c0), EC 1.4.1.13
   NADP + 2 L-Glutamate <-> NADPH + 2-Oxoglutarate + L-Glutamine + H+  (cytosol)
   Genes: WP_046190650.1 and (WP_276037633.1 or WP_046190651.1 or WP_276037800.1)

13. L-Asparagine amidohydrolase (rxn00342_c0), EC 3.5.1.1, 3.5.1.38
   H2O + L-Asparagine -> NH3 + L-Aspartate  (cytosol)
   Genes: WP_046188214.1

14. L-Citrulline:L-aspartate ligase (AMP-forming) (rxn01434_c0), EC 6.3.4.5
   Citrulline + ATP + L-Aspartate -> PPi + AMP + 2 H+ + L-Argininosuccinate  (cytosol)
   Genes: WP_046190866.1

15. 2-(Nomega-L-arginino)succinate arginine-lyase (fumarate-forming) (rxn00802_c0), EC 4.3.2.1
   L-Argininosuccinate <-> L-Arginine + Fumarate  (cytosol)
   Genes: WP_276037905.1